One subsystem of Nostoc-punctiforme (paromita98/RECONSTRUCTION-OF-GENOME-SCALE-METABOLIC-MODEL), a genome-scale metabolic model of Nostoc punctiforme: 35 reactions and 2 genes.

- 3-Hydroxypropanoyl-CoA <=> H2O + Acrylyl-CoA in the cytosol. 3-Hydroxypropionyl-CoA hydro-lyase (EC 4.2.1.116), no gene assigned.
- Acetyl-CoA + Myristoyl-CoA <=> CoA + 3-Oxopalmitoyl-CoA in the cytosol. myristoyl-CoA:acetylCoA C-myristoyltransferase (EC 2.3.1.16), no gene assigned.
- NAD + (S)-3-Hydroxyhexadecanoyl-CoA <=> H+ + NADH + 3-Oxopalmitoyl-CoA in the cytosol. (S)-3-Hydroxyhexadecanoyl-CoA:NAD+ oxidoreductase (EC 1.1.1.35), encoded by NC_010628_1_4313348_4312551.
- 3-Hydroxyisovaleryl-CoA <=> H2O + H+ + Dimethylacryloyl-CoA in the cytosol. 3-Hydroxyisopentyl-CoA hydro-lyase (EC 4.2.1.17), no gene assigned.
- (S)-3-Hydroxydodecanoyl-CoA <=> H2O + (2E)-Dodecenoyl-CoA in the cytosol. (S)-3-Hydroxydodecanoyl-CoA hydro-lyase (EC 4.2.1.17), no gene assigned.
- 2-methyl-3-hydroxy-butyryl-CoA <=> H2O + Tiglyl-CoA in the cytosol. (2S,3S)-3-Hydroxy-2-methylbutanoyl-CoA hydro-liase (EC 4.2.1.17), no gene assigned.
- H2O + H+ + Tiglyl-CoA <=> 3-Hydroxy-2-methyl-butyryl-CoA in the cytosol. Enoyl-CoA-hydratase-1 (EC 4.2.1.17), no gene assigned.
- H2O + Methacrylyl-CoA <=> (S)-3-Hydroxyisobutyryl-CoA in the cytosol. (S)-3-Hydroxyisobutyryl-CoA hydro-lyase (EC 4.2.1.17), no gene assigned.
- (S)-3-Hydroxyhexadecanoyl-CoA <=> H2O + (2E)-Hexadecenoyl-CoA in the cytosol. (S)-3-Hydroxyhexadecanoyl-CoA hydro-lyase (EC 4.2.1.17), no gene assigned.
- NAD + (S)-3-Hydroxydodecanoyl-CoA <=> H+ + NADH + 3-Oxododecanoyl-CoA in the cytosol. (S)-3-Hydroxydodecanoyl-CoA:NAD+ oxidoreductase (EC 1.1.1.35), encoded by NC_010628_1_4313348_4312551.
- NAD + (S)-Hydroxydecanoyl-CoA <=> H+ + NADH + 3-Oxodecanoyl-CoA in the cytosol. (S)-Hydroxydecanoyl-CoA:NAD+ oxidoreductase (EC 1.1.1.35), encoded by NC_010628_1_4313348_4312551.
- (S)-Hydroxydecanoyl-CoA <=> H2O + (2E)-Decenoyl-CoA in the cytosol. (S)-Hydroxydecanoyl-CoA hydro-lyase (EC 4.2.1.17), no gene assigned.
- NAD + (S)-Hydroxyoctanoyl-CoA <=> H+ + NADH + 3-Oxooctanoyl-CoA in the cytosol. (S)-Hydroxyoctanoyl-CoA:NAD+ oxidoreductase (EC 1.1.1.35), encoded by NC_010628_1_4313348_4312551.
- (S)-Hydroxyoctanoyl-CoA <=> H2O + (2E)-Octenoyl-CoA in the cytosol. (S)-Hydroxyoctanoyl-CoA hydro-lyase (EC 4.2.1.17), no gene assigned.
- NAD + (S)-Hydroxyhexanoyl-CoA <=> H+ + NADH + 3-Oxohexanoyl-CoA in the cytosol. (S)-Hydroxyhexanoyl-CoA:NAD+ oxidoreductase (EC 1.1.1.35), encoded by NC_010628_1_4313348_4312551.
- (S)-Hydroxyhexanoyl-CoA <=> H2O + (2E)-Hexenoyl-CoA in the cytosol. (S)-Hydroxyhexanoyl-CoA hydro-lyase (EC 4.2.1.17), no gene assigned.
- H2O + cis-2-Methyl-5-isopropylhexa-2,5-dienoyl-CoA <=> 3-Hydroxy-2,6-dimethyl-5-methylene-heptanoyl-CoA in the cytosol. cis-2-Methyl-5-isopropylhexa-2,5-dienoyl-CoA hydro-lyase (EC 4.2.1.17), no gene assigned.
- H2O + trans-2-Methyl-5-isopropylhexa-2,5-dienoyl-CoA <=> 3-Hydroxy-2,6-dimethyl-5-methylene-heptanoyl-CoA in the cytosol. trans-2-Methyl-5-isopropylhexa-2,5-dienoyl-CoA hydro-lyase (EC 4.2.1.17), no gene assigned.
- H2O + 5-Carboxy-2-pentenoyl-CoA <=> H+ + (3S)-3-Hydroxyadipyl-CoA in the cytosol. (3S)-3-hydroxyacyl-CoA hydro-lyase (EC 4.2.1.17), no gene assigned.
- NAD + (S)-3-Hydroxyacyl-CoA <=> H+ + NADH + 3-Oxoacyl-CoA in the cytosol. (3S)-3-Hydroxyacyl-CoA:NAD+ oxidoreductase (EC 1.1.1.35), encoded by NC_010628_1_4313348_4312551.
- (S)-3-Hydroxyacyl-CoA <=> H2O + trans-2-Enoyl-CoA in the cytosol. (3S)-3-Hydroxyacyl-CoA hydro-lyase (EC 4.2.1.17), no gene assigned.
- (R)-3-Hydroxyacyl-CoA <=> H2O + cis-2,3-Dehydroacyl-CoA in the cytosol. (3R)-3-Hydroxyacyl-CoA hydro-lyase (EC 4.2.1.17), no gene assigned.
- H+ + NADH + 3-Oxotetradecanoyl-CoA => NAD + (S)-3-Hydroxytetradecanoyl-CoA in the cytosol. (S)-3-Hydroxytetradecanoyl-CoA:NAD+ oxidoreductase (EC 1.1.1.35), encoded by NC_010628_1_4313348_4312551.
- (S)-3-Hydroxytetradecanoyl-CoA <=> H2O + (2E)-Tetradecenoyl-CoA in the cytosol. (S)-3-Hydroxytetradecanoyl-CoA hydro-lyase (EC 4.2.1.17), no gene assigned.
- 3-Hydroxy-OPC8-CoA <=> H2O + trans-2-Enoyl-OPC8-CoA in the cytosol. rxn07679 (EC 4.2.1.17), no gene assigned.
- NAD + 3-Hydroxy-OPC8-CoA <=> H+ + NADH + 3-Oxo-OPC8-CoA in the cytosol. rxn07680 (EC 1.1.1.35), encoded by NC_010628_1_4313348_4312551.
- 3-Hydroxy-OPC6-CoA <=> H2O + trans-2-Enoyl-OPC6-CoA in the cytosol. rxn07683 (EC 4.2.1.17), no gene assigned.
- NAD + 3-Hydroxy-OPC6-CoA <=> H+ + NADH + 3-Oxo-OPC6-CoA in the cytosol. rxn07684 (EC 1.1.1.35), encoded by NC_010628_1_4313348_4312551.
- 3-Hydroxy-OPC4-CoA <=> H2O + trans-2-Enoyl-OPC4-CoA in the cytosol. rxn07687 (EC 4.2.1.17), no gene assigned.
- NAD + 3-Hydroxy-OPC4-CoA <=> H+ + NADH + 3-Oxo-OPC4-CoA in the cytosol. rxn07688 (EC 1.1.1.35), encoded by NC_010628_1_4313348_4312551.
- NAD + (6Z,9Z,12Z,15Z,18Z,21Z)-3-Hydroxytetracosahexa-6,9,12,15,18,21- enoyl-CoA <=> H+ + NADH + (6Z,9Z,12Z,15Z,18Z,21Z)-3-Oxotetracosahexa-6,9,12,15,18,21-enoyl-CoA in the cytosol. rxn07726 (EC 1.1.1.35, 1.1.1.211), encoded by NC_010628_1_4313345_4312551.
- NAD + (6Z,9Z,12Z,15Z,18Z)-3-Hydroxytetracosapenta-6,9,12,15,18-enoyl-CoA <=> H+ + NADH + (6Z,9Z,12Z,15Z,18Z)-3-Oxotetracosapenta-6,9,12,15,18-enoyl-CoA in the cytosol. rxn07742 (EC 1.1.1.35, 1.1.1.211), encoded by NC_010628_1_4313345_4312551.
- H2O + (2E)-5-Methylhexa-2,4-dienoyl-CoA <=> 3-Hydroxy-5-methylhex-4-enoyl-CoA in the cytosol. 3-hydroxy-5-methylhex-4-enoyl-CoA hydro-lyase (EC 4.2.1.17), no gene assigned.
- (S)-3-Hydroxyoctadecanoyl-CoA <=> H2O + (2E)-Octadecenoyl-CoA in the cytosol. 3-hydroxyacyl-CoA dehydratase (3-hydroxyoctadecanoyl-CoA) (EC 4.2.1.17), no gene assigned.
- H2O + H+ + Methacrylyl-CoA <=> 3-Hydroxyisobutyryl-CoA in the cytosol. Enoyl-CoA hydratase (EC 4.2.1.17), no gene assigned.

Subsystem: Spodoptera littoralis pheromone biosynthesis